Cardiolipin Biosynthesis CL(20:2(11Z,14Z)/20:2(11Z,14Z)/18:1(9Z)/20:3(11Z,14Z,17Z)) (SMP0329646)

Organism: Mus musculus
Category: Metabolite Pathway / Metabolic

Description:
Cardiolipin (CL) is an important component of the inner mitochondrial membrane where it constitutes about 20% of the total lipid composition. It is essential for the optimal function of numerous enzymes that are involved in mitochondrial energy metabolism (Wikipedia). Cardiolipin biosynthesis occurs mainly in the mitochondria, but there also exists an alternative synthesis route for CDP-diacylglycerol that takes place in the endoplasmic reticulum. This second route may supplement this pathway. All membrane-localized enzymes are coloured dark green in the image. First, dihydroxyacetone phosphate (or glycerone phosphate) from glycolysis is used by the cytosolic enzyme glycerol-3-phosphate dehydrogenase [NAD(+)] to synthesize sn-glycerol 3-phosphate. Second, the mitochondrial outer membrane enzyme glycerol-3-phosphate acyltransferase esterifies an acyl-group to the sn-1 position of sn-glycerol 3-phosphate to form 1-acyl-sn-glycerol 3-phosphate (lysophosphatidic acid or LPA). Third, the enzyme 1-acyl-sn-glycerol-3-phosphate acyltransferase converts LPA into phosphatidic acid (PA or 1,2-diacyl-sn-glycerol 3-phosphate) by esterifying an acyl-group to the sn-2 position of the glycerol backbone. PA is then transferred to the inner mitochondrial membrane to continue cardiolipin synthesis. Fourth, magnesium-dependent phosphatidate cytidylyltransferase catalyzes the conversion of PA into CDP-diacylglycerol. Fifth, CDP-diacylglycerol--glycerol-3-phosphate 3-phosphatidyltransferase synthesizes phosphatidylglycerophosphate (PGP). Sixth, phosphatidylglycerophosphatase and protein-tyrosine phosphatase dephosphorylates PGP to form phosphatidylglycerol (PG). Last, cardiolipin synthase catalyzes the synthesis of cardiolipin by transferring a phosphatidyl group from a second CDP-diacylglycerol to PG. It requires a divalent metal cation cofactor.

References:
PMID 3027100, PMID 3755721, PMID 3015943, PMID 1721057, PMID 16682971, PMID 16141072